A KEGG organism pathway
Organism: Gorilla gorilla gorilla (western lowland gorilla) (Eukaryotes > Animals > Mammals > Primates) (part 1 of 2)
Derived from the reference map by orthology, which does not show that the pathway is active here.

[Reaction sequence 1]
1) beta-D-Glucose 6-phosphate <=> D-Glucono-1,5-lactone 6-phosphate. beta-D-Glucose 6-phosphate + NADP+ <=> D-Glucono-1,5-lactone 6-phosphate + NADPH + H+ (R02736, EC 1.1.1.363, 1.1.1.49). Catalysed by glucose-6-phosphate 1-dehydrogenase: G6PD (101145237). Alternatively: beta-D-Glucose 6-phosphate + NAD+ <=> D-Glucono-1,5-lactone 6-phosphate + NADH + H+ (R10907, EC 1.1.1.363). Catalysed by glucose-6-phosphate 1-dehydrogenase: G6PD.
2) D-Glucono-1,5-lactone 6-phosphate <=> 6-Phospho-D-gluconate. D-Glucono-1,5-lactone 6-phosphate + H2O <=> 6-Phospho-D-gluconate (R02035, EC 3.1.1.31). Catalysed by 6-phosphogluconolactonase: PGLS (101150102).
3) 6-Phospho-D-gluconate <=> D-Ribulose 5-phosphate. 6-Phospho-D-gluconate + NADP+ <=> D-Ribulose 5-phosphate + CO2 + NADPH + H+ (R01528, EC 1.1.1.44). Catalysed by 6-phosphogluconate dehydrogenase: PGD (101151718). Alternatively: 6-Phospho-D-gluconate + NAD+ <=> D-Ribulose 5-phosphate + CO2 + NADH + H+ (R10221, EC 1.1.1.343). Catalysed by 6-phosphogluconate dehydrogenase: PGD.
4) D-Ribulose 5-phosphate <=> D-Xylulose 5-phosphate (R01529, EC 5.1.3.1). Catalysed by ribulose-phosphate 3-epimerase: RPE (101130333), RPEL1 (101139247).
5) From the product of step 3: D-Ribulose 5-phosphate <=> D-Ribose 5-phosphate. D-Ribose 5-phosphate <=> D-Ribulose 5-phosphate (R01056, EC 5.3.1.6). Catalysed by ribose 5-phosphate isomerase A: RPIA (101148377).
6) D-Ribose 5-phosphate + D-Xylulose 5-phosphate <=> Sedoheptulose 7-phosphate + D-Glyceraldehyde 3-phosphate. Sedoheptulose 7-phosphate + D-Glyceraldehyde 3-phosphate <=> D-Ribose 5-phosphate + D-Xylulose 5-phosphate (R01641, EC 2.2.1.1). Catalysed by transketolase: TKTL2 (101128448), TKTL1 (101134251), TKT (101140237).
7) Sedoheptulose 7-phosphate + D-Glyceraldehyde 3-phosphate <=> D-Erythrose 4-phosphate + D-Fructose 6-phosphate (R08575, EC 2.2.1.2). Catalysed by transaldolase: TALDO1 (101142562).
8) D-Erythrose 4-phosphate + D-Xylulose 5-phosphate <=> D-Fructose 6-phosphate + D-Glyceraldehyde 3-phosphate. D-Fructose 6-phosphate + D-Glyceraldehyde 3-phosphate <=> D-Erythrose 4-phosphate + D-Xylulose 5-phosphate (R01067, EC 2.2.1.1). Catalysed by transketolase: TKTL2, TKTL1, TKT.
9) D-Fructose 6-phosphate <=> alpha-D-Glucose 6-phosphate. alpha-D-Glucose 6-phosphate <=> D-Fructose 6-phosphate (R13199, EC 5.3.1.9). Catalysed by glucose-6-phosphate isomerase: GPI (101130880).
10) alpha-D-Glucose 6-phosphate <=> beta-D-Glucose 6-phosphate (R02739, EC 5.3.1.9). Catalysed by glucose-6-phosphate isomerase: GPI.

[Reaction sequence 2 (genes listed for only part of it)]
1) CO2 + D-Ribulose 1,5-bisphosphate <=> 3-Phospho-D-glycerate. Reaction R00024. No gene is listed for this step.
2) 3-Phospho-D-glycerate <=> 3-Phospho-D-glyceroyl phosphate. ATP + 3-Phospho-D-glycerate <=> ADP + 3-Phospho-D-glyceroyl phosphate (R01512, EC 2.7.2.3). Catalysed by phosphoglycerate kinase: PGK2 (101135422), PGK1 (101149529).
3) 3-Phospho-D-glyceroyl phosphate <=> D-Glyceraldehyde 3-phosphate. D-Glyceraldehyde 3-phosphate + Orthophosphate + NAD+ <=> 3-Phospho-D-glyceroyl phosphate + NADH + H+ (R01061, EC 1.2.1.12). Catalysed by glyceraldehyde 3-phosphate dehydrogenase (phosphorylating): 101137912, GAPDH (101154517), 109026476.
4) D-Glyceraldehyde 3-phosphate <=> Glycerone phosphate (R01015, EC 5.3.1.1). Catalysed by triosephosphate isomerase (TIM): TPI1 (101134880), 101144146.
5) D-Glyceraldehyde 3-phosphate + Glycerone phosphate <=> D-Fructose 1,6-bisphosphate. D-Fructose 1,6-bisphosphate <=> Glycerone phosphate + D-Glyceraldehyde 3-phosphate (R01068, EC 4.1.2.13). Catalysed by fructose-bisphosphate aldolase, class I: ALDOA (101127231), ALDOC (101134921), ALDOB (101141669).
6) D-Fructose 1,6-bisphosphate <=> D-Fructose 6-phosphate. D-Fructose 1,6-bisphosphate + H2O <=> D-Fructose 6-phosphate + Orthophosphate (R00762, EC 3.1.3.11). Catalysed by fructose-1,6-bisphosphatase I: FBP2 (101131264), FBP1 (101138625).
7) D-Fructose 6-phosphate + D-Glyceraldehyde 3-phosphate <=> D-Erythrose 4-phosphate + D-Xylulose 5-phosphate. Reaction R01067 (TKTL2, TKTL1, TKT), as in step 8 of reaction sequence 1.
8) D-Erythrose 4-phosphate + Glycerone phosphate <=> Sedoheptulose 1,7-bisphosphate. Sedoheptulose 1,7-bisphosphate <=> Glycerone phosphate + D-Erythrose 4-phosphate (R01829, EC 4.1.2.13). Catalysed by fructose-bisphosphate aldolase, class I: ALDOA, ALDOC, ALDOB.
9) From the product of step 7: D-Erythrose 4-phosphate + D-Fructose 6-phosphate <=> Sedoheptulose 7-phosphate + D-Glyceraldehyde 3-phosphate. Reaction R08575 (TALDO1), as in step 7 of reaction sequence 1.
10) From the product of step 8: Sedoheptulose 1,7-bisphosphate <=> Sedoheptulose 7-phosphate. Reaction R01845. No gene is listed for this step.
11) Sedoheptulose 7-phosphate + D-Glyceraldehyde 3-phosphate <=> D-Ribose 5-phosphate + D-Xylulose 5-phosphate. Reaction R01641 (TKTL2, TKTL1, TKT), as in step 6 of reaction sequence 1.
12) D-Ribose 5-phosphate <=> D-Ribulose 5-phosphate. Reaction R01056 (RPIA), as in step 5 of reaction sequence 1.
13) From the product of step 11: D-Xylulose 5-phosphate <=> D-Ribulose 5-phosphate. Reaction R01529 (RPE, RPEL1), as in step 4 of reaction sequence 1.
14) D-Ribulose 5-phosphate <=> D-Ribulose 1,5-bisphosphate. Reaction R01523. No gene is listed for this step.

[Further reactions]
- Acetyl-CoA <=> Malonyl-CoA. ATP + Acetyl-CoA + HCO3- <=> ADP + Orthophosphate + Malonyl-CoA (R00742, EC 6.4.1.2). Catalysed by acetyl-CoA carboxylase / biotin carboxylase 2: ACACB (101135848); acetyl-CoA carboxylase / biotin carboxylase 1: ACACA (101137945).
- 3-Hydroxypropionyl-CoA <=> Propenoyl-CoA. 3-Hydroxypropionyl-CoA <=> Propenoyl-CoA + H2O (R03045, EC 4.2.1.17). Catalysed by enoyl-CoA hydratase: ECHS1 (101144756); enoyl-CoA hydratase / 3-hydroxyacyl-CoA dehydrogenase / 3,2-trans-enoyl-CoA isomerase: EHHADH (101130472); enoyl-CoA hydratase / long-chain 3-hydroxyacyl-CoA dehydrogenase: HADHA (101143053).
- Propanoyl-CoA <=> (S)-Methylmalonyl-CoA. ATP + Propanoyl-CoA + HCO3- <=> ADP + Orthophosphate + (S)-Methylmalonyl-CoA (R01859, EC 6.4.1.3). Catalysed by propionyl-CoA carboxylase alpha subunit: PCCA (101127469); propionyl-CoA carboxylase beta subunit: PCCB (101137186).
- (S)-Methylmalonyl-CoA <=> (R)-Methylmalonyl-CoA. (R)-Methylmalonyl-CoA <=> (S)-Methylmalonyl-CoA (R02765, EC 5.1.99.1). Catalysed by methylmalonyl-CoA/ethylmalonyl-CoA epimerase: MCEE (101149214).
- (R)-Methylmalonyl-CoA <=> Succinyl-CoA (R00833, EC 5.4.99.2). Catalysed by methylmalonyl-CoA mutase: MMUT (101132198).
- Succinate <=> Fumarate. Quinone + Succinate <=> Hydroquinone + Fumarate (R02164, EC 1.3.5.1). Catalysed by succinate dehydrogenase (ubiquinone) flavoprotein subunit: 101124208, SDHA (101141874); succinate dehydrogenase (ubiquinone) iron-sulfur subunit: SDHB (101131972); succinate dehydrogenase (ubiquinone) cytochrome b560 subunit: SDHC (101127794), 101129839, 101140424; succinate dehydrogenase (ubiquinone) membrane anchor subunit: 101141792, 101151822, SDHD (109028866).
- Fumarate <=> (S)-Malate. (S)-Malate <=> Fumarate + H2O (R01082, EC 4.2.1.2). Catalysed by fumarate hydratase, class II: FH (101127444).
- Crotonoyl-CoA <=> (S)-3-Hydroxybutanoyl-CoA. (S)-3-Hydroxybutanoyl-CoA <=> Crotonoyl-CoA + H2O (R03026, EC 4.2.1.17). Catalysed by enoyl-CoA hydratase: ECHS1; enoyl-CoA hydratase / 3-hydroxyacyl-CoA dehydrogenase / 3,2-trans-enoyl-CoA isomerase: EHHADH; enoyl-CoA hydratase / long-chain 3-hydroxyacyl-CoA dehydrogenase: HADHA.
- (S)-3-Hydroxybutanoyl-CoA <=> Acetoacetyl-CoA. (S)-3-Hydroxybutanoyl-CoA + NAD+ <=> Acetoacetyl-CoA + NADH + H+ (R01975, EC 1.1.1.35). Catalysed by 3-hydroxyacyl-CoA dehydrogenase: HADH (101139662); enoyl-CoA hydratase / 3-hydroxyacyl-CoA dehydrogenase / 3,2-trans-enoyl-CoA isomerase: EHHADH.
- Acetoacetyl-CoA <=> Acetyl-CoA. 2 Acetyl-CoA <=> CoA + Acetoacetyl-CoA (R00238, EC 2.3.1.9). Catalysed by acetyl-CoA C-acetyltransferase: ACAT2 (101143116), ACAT1 (101153895).
- Pyruvate <=> Oxaloacetate. ATP + Pyruvate + HCO3- <=> ADP + Orthophosphate + Oxaloacetate (R00344, EC 6.4.1.1). Catalysed by pyruvate carboxylase: PC (101124777).
- Oxaloacetate <=> (S)-Malate. (S)-Malate + NAD+ <=> Oxaloacetate + NADH + H+ (R00342, EC 1.1.1.37). Catalysed by malate dehydrogenase: MDH1 (101134761); malate dehydrogenase: MDH2 (101137732).
- 2-Oxoglutarate <=> Isocitrate. Isocitrate + NADP+ <=> 2-Oxoglutarate + CO2 + NADPH + H+ (R00267, EC 1.1.1.42). Catalysed by isocitrate dehydrogenase: IDH1 (101150530), IDH2 (101151172).
- Isocitrate <=> cis-Aconitate. Isocitrate <=> cis-Aconitate + H2O (R01900, EC 4.2.1.3). Catalysed by aconitate hydratase: ACO2 (101126782), ACO1 (101132086).
- cis-Aconitate <=> Citrate. Citrate <=> cis-Aconitate + H2O (R01325, EC 4.2.1.3). Catalysed by aconitate hydratase: ACO2, ACO1.
- Citrate <=> Acetyl-CoA. ATP + Citrate + CoA <=> ADP + Orthophosphate + Acetyl-CoA + Oxaloacetate (R00352, EC 2.3.3.8). Catalysed by ATP citrate (pro-S)-lyase: ACLY (101132535).
- (2S)-Ethylmalonyl-CoA <=> (2R)-Ethylmalonyl-CoA (R09979, EC 5.1.99.1). Catalysed by methylmalonyl-CoA/ethylmalonyl-CoA epimerase: MCEE.
- Oxaloacetate + Acetyl-CoA <=> Citrate. Citrate + CoA <=> Acetyl-CoA + H2O + Oxaloacetate (R00351, EC 2.3.3.1). Catalysed by citrate synthase: 101124592, CS (101144777).
- Isocitrate <=> Oxalosuccinate. Isocitrate + NADP+ <=> Oxalosuccinate + NADPH + H+ (R01899, EC 1.1.1.42). Catalysed by isocitrate dehydrogenase: IDH1, IDH2.
- Oxalosuccinate <=> 2-Oxoglutarate. Oxalosuccinate <=> 2-Oxoglutarate + CO2 (R00268, EC 1.1.1.42). Catalysed by isocitrate dehydrogenase: IDH1, IDH2.
- 2-Oxoglutarate <=> L-Glutamate. L-Glutamate + NADP+ + H2O <=> 2-Oxoglutarate + Ammonia + NADPH + H+ (R00248, EC 1.4.1.3). Catalysed by glutamate dehydrogenase (NAD(P)+): GLUD2 (101125483), GLUD1 (101142432).
- Glutaryl-CoA <=> Crotonoyl-CoA. Glutaryl-CoA + Electron-transferring flavoprotein <=> Crotonoyl-CoA + Reduced electron-transferring flavoprotein + CO2 (R02488, EC 1.3.8.6). Catalysed by glutaryl-CoA dehydrogenase: GCDH (101145312).
- L-2-Aminoadipate <=> 2-Oxoadipate. L-2-Aminoadipate + 2-Oxoglutarate <=> 2-Oxoadipate + L-Glutamate (R01939, EC 2.6.1.39). Catalysed by kynurenine/2-aminoadipate aminotransferase: AADAT (101151419).
- Glycine <=> L-Serine. 5,10-Methylenetetrahydrofolate + Glycine + H2O <=> Tetrahydrofolate + L-Serine (R00945, EC 2.1.2.1). Catalysed by glycine hydroxymethyltransferase: SHMT1 (101125073), SHMT2 (101134424).
- L-Serine <=> Hydroxypyruvate. L-Serine + Glyoxylate <=> Hydroxypyruvate + Glycine (R00588, EC 2.6.1.45). Catalysed by alanine-glyoxylate transaminase / serine-glyoxylate transaminase / serine-pyruvate transaminase: AGXT (101152477).
- Hydroxypyruvate <=> D-Glycerate. D-Glycerate + NAD+ <=> Hydroxypyruvate + NADH + H+ (R01388, EC 1.1.1.81). Catalysed by glyoxylate/hydroxypyruvate reductase: GRHPR (101130665).
- D-Glycerate <=> 2-Phospho-D-glycerate. D-Glycerate + ATP <=> 2-Phospho-D-glycerate + ADP (R08572, EC 2.7.1.165). Catalysed by glycerate 2-kinase: GLYCTK (101124058).
- 2-Phospho-D-glycerate <=> Phosphoenolpyruvate. 2-Phospho-D-glycerate <=> Phosphoenolpyruvate + H2O (R00658, EC 4.2.1.11). Catalysed by enolase 1/2/3: ENO4 (101129719), ENO2 (101136335), ENO1 (101137139), ENO3 (101139413).
- 5-Carboxy-2-pentenoyl-CoA <=> (3S)-3-Hydroxyadipyl-CoA. 5-Carboxy-2-pentenoyl-CoA + H2O <=> (3S)-3-Hydroxyadipyl-CoA (R06942, EC 4.2.1.17). Catalysed by enoyl-CoA hydratase: ECHS1; enoyl-CoA hydratase / 3-hydroxyacyl-CoA dehydrogenase / 3,2-trans-enoyl-CoA isomerase: EHHADH; enoyl-CoA hydratase / long-chain 3-hydroxyacyl-CoA dehydrogenase: HADHA.
- (3S)-3-Hydroxyadipyl-CoA <=> 3-Oxoadipyl-CoA. (3S)-3-Hydroxyadipyl-CoA + NAD+ <=> 3-Oxoadipyl-CoA + NADH + H+ (R06941, EC 1.1.1.35). Catalysed by 3-hydroxyacyl-CoA dehydrogenase: HADH; enoyl-CoA hydratase / 3-hydroxyacyl-CoA dehydrogenase / 3,2-trans-enoyl-CoA isomerase: EHHADH.
- Oxaloacetate <=> L-Aspartate. L-Aspartate + 2-Oxoglutarate <=> Oxaloacetate + L-Glutamate (R00355, EC 2.6.1.1). Catalysed by aspartate aminotransferase, cytoplasmic: GOT1 (101131156), GOT1L1 (101148329); aspartate aminotransferase, mitochondrial: GOT2 (101150932).
- Pyruvate <=> L-Alanine. L-Alanine + 2-Oxoglutarate <=> Pyruvate + L-Glutamate (R00258, EC 2.6.1.2). Catalysed by alanine transaminase: GPT2 (101142979), GPT (129524095).
- Acetate <=> Acetyl-CoA. ATP + Acetate + CoA <=> AMP + Diphosphate + Acetyl-CoA (R00235, EC 6.2.1.1). Catalysed by acetyl-CoA synthetase: ACSS1 (101124103), ACSS2 (101149412).
- Formate + Tetrahydrofolate <=> 10-Formyltetrahydrofolate. Tetrahydrofolate + Formate + ATP <=> ADP + Orthophosphate + 10-Formyltetrahydrofolate (R00943, EC 6.3.4.3). Catalysed by methylenetetrahydrofolate dehydrogenase (NADP+) / methenyltetrahydrofolate cyclohydrolase / formyltetrahydrofolate synthetase: MTHFD1 (101145772).
- 10-Formyltetrahydrofolate <=> 5,10-Methenyltetrahydrofolate. 5,10-Methenyltetrahydrofolate + H2O <=> 10-Formyltetrahydrofolate + H+ (R01655, EC 3.5.4.9). Catalysed by methylenetetrahydrofolate dehydrogenase (NADP+) / methenyltetrahydrofolate cyclohydrolase / formyltetrahydrofolate synthetase: MTHFD1.
- 5,10-Methenyltetrahydrofolate <=> 5,10-Methylenetetrahydrofolate. 5,10-Methylenetetrahydrofolate + NADP+ <=> 5,10-Methenyltetrahydrofolate + NADPH (R01220, EC 1.5.1.5). Catalysed by methylenetetrahydrofolate dehydrogenase (NADP+) / methenyltetrahydrofolate cyclohydrolase / formyltetrahydrofolate synthetase: MTHFD1.
- (2R)-3-Sulfolactate <=> 3-Sulfopyruvate. (2R)-3-Sulfolactate + NAD+ <=> 3-Sulfopyruvate + NADH + H+ (R07136, EC 1.1.1.37). Catalysed by malate dehydrogenase: MDH1; malate dehydrogenase: MDH2.
- 3-Oxopropanoate <=> Acetyl-CoA. 3-Oxopropanoate + CoA + NAD+ <=> Acetyl-CoA + CO2 + NADH + H+ (R00705, EC 1.2.1.18, 1.2.1.27). Catalysed by malonate-semialdehyde dehydrogenase (acetylating) / methylmalonate-semialdehyde dehydrogenase: ALDH6A1 (101151273).
- 3-Oxopropanoate <=> Acetyl-CoA. 3-Oxopropanoate + CoA + NADP+ <=> Acetyl-CoA + CO2 + NADPH + H+ (R00706, EC 1.2.1.18). Catalysed by malonate-semialdehyde dehydrogenase (acetylating) / methylmalonate-semialdehyde dehydrogenase: ALDH6A1.
- Glycerone <=> Glycerone phosphate. ATP + Glycerone <=> ADP + Glycerone phosphate (R01011, EC 2.7.1.29). Catalysed by triose/dihydroxyacetone kinase / FAD-AMP lyase (cyclizing): TKFC (101128538).
- D-Fructose 6-phosphate <=> D-Fructose 1,6-bisphosphate. ATP + D-Fructose 6-phosphate <=> ADP + D-Fructose 1,6-bisphosphate (R00756, EC 2.7.1.11). Catalysed by 6-phosphofructokinase 1: PFKL (101131129), PFKM (101131633), PFKP (101142912).
- (S)-Malate <=> Pyruvate + CO2. (S)-Malate + NADP+ <=> Pyruvate + CO2 + NADPH + H+ (R00216, EC 1.1.1.40). Catalysed by malate dehydrogenase (oxaloacetate-decarboxylating)(NADP+): ME1 (101139689), ME3 (101140576).
- Sulfate <=> Adenylyl sulfate. ATP + Sulfate <=> Diphosphate + Adenylyl sulfate (R00529, EC 2.7.7.4). Catalysed by 3'-phosphoadenosine 5'-phosphosulfate synthase: PAPSS1 (101137700), PAPSS2 (101145127).
- Adenylyl sulfate <=> 3'-Phosphoadenylyl sulfate. ATP + Adenylyl sulfate <=> ADP + 3'-Phosphoadenylyl sulfate (R00509, EC 2.7.1.25). Catalysed by 3'-phosphoadenosine 5'-phosphosulfate synthase: PAPSS1, PAPSS2.
- Acetaldehyde <=> Acetate. Acetaldehyde + NAD+ + H2O <=> Acetate + NADH + H+ (R00710, EC 1.2.1.3). Catalysed by aldehyde dehydrogenase (NAD+): ALDH3A2 (101130617), ALDH1B1 (101138620), ALDH2 (101150906), ALDH1B1 (115935819), 115935842, 129524687; aldehyde dehydrogenase family 9 member A1: ALDH9A1 (101154127); aldehyde dehydrogenase family 7 member A1: ALDH7A1 (101148545), 101149382.
- Acetaldehyde <=> Acetate. Acetaldehyde + NADP+ + H2O <=> Acetate + NADPH + H+ (R00711, EC 1.2.1.5). Catalysed by aldehyde dehydrogenase (NAD(P)+): ALDH3A1 (101131216), ALDH3B2 (101144902), ALDH3B1 (101147407).
- Ethylene oxide <=> Ethylene glycol. Ethylene oxide + H2O <=> Ethylene glycol (R05842, EC 3.3.2.10). Catalysed by soluble epoxide hydrolase / lipid-phosphate phosphatase: EPHX2 (101136750).
- Glycolate <=> Glyoxylate. Glycolate + NADP+ <=> Glyoxylate + NADPH + H+ (R00465, EC 1.1.1.79). Catalysed by glyoxylate/hydroxypyruvate reductase: GRHPR.
- Glycolate <=> Glyoxylate. Glycolate + Oxygen <=> Glyoxylate + Hydrogen peroxide (R00475, EC 1.1.3.15). Catalysed by (S)-2-hydroxy-acid oxidase: HAO2 (101140070), HAO1 (101150462).
- Succinate <=> Succinyl-CoA. ITP + Succinate + CoA <=> IDP + Orthophosphate + Succinyl-CoA (R00727, EC 6.2.1.4). Catalysed by succinyl-CoA synthetase alpha subunit: SUCLG1 (101143056); succinyl-CoA synthetase beta subunit: SUCLG2 (101127943), SUCLA2 (101128782), 101147790.
- Fumarate + Acetoacetate <=> 4-Fumarylacetoacetate. Acetoacetate + Fumarate <=> 4-Fumarylacetoacetate + H2O (R01364, EC 3.7.1.2). Catalysed by fumarylacetoacetase: FAH (101126860).
- Pyruvate <=> Phosphoenolpyruvate. ATP + Pyruvate <=> ADP + Phosphoenolpyruvate (R00200, EC 2.7.1.40). Catalysed by pyruvate kinase: PKM (101133855).
- Pyruvate <=> Acetyl-CoA. Pyruvate + CoA + NAD+ <=> Acetyl-CoA + CO2 + NADH + H+ (R00209, EC 1.2.1.104). Catalysed by pyruvate dehydrogenase E1 component subunit alpha: PDHA1 (101125835), PDHA2 (101128322); pyruvate dehydrogenase E1 component subunit beta: PDHB (101134780); dihydrolipoyl dehydrogenase: DLD (101133553); pyruvate dehydrogenase E2 component (dihydrolipoyllysine-residue acetyltransferase): DLAT (101137170).
- Succinate semialdehyde <=> Succinate. Succinate semialdehyde + NAD+ + H2O <=> Succinate + NADH + H+ (R00713, EC 1.2.1.24). Catalysed by succinate-semialdehyde dehydrogenase: ALDH5A1 (101149264).
- Oxaloacetate <=> Phosphoenolpyruvate. GTP + Oxaloacetate <=> GDP + Phosphoenolpyruvate + CO2 (R00431, EC 4.1.1.32). Catalysed by phosphoenolpyruvate carboxykinase (GTP): PCK1 (101124608), PCK2 (129526811).
- Oxaloacetate <=> Phosphoenolpyruvate. ITP + Oxaloacetate <=> IDP + Phosphoenolpyruvate + CO2 (R00726, EC 4.1.1.32). Catalysed by phosphoenolpyruvate carboxykinase (GTP): PCK1, PCK2.
- L-Glutamate <=> 2-Oxoglutarate. L-Glutamate + NAD+ + H2O <=> 2-Oxoglutarate + Ammonia + NADH + H+ (R00243, EC 1.4.1.3). Catalysed by glutamate dehydrogenase (NAD(P)+): GLUD2, GLUD1.

The pathway described above: Microbial metabolism in diverse environments - Gorilla gorilla gorilla (western lowland gorilla)
KEGG pathway ggo01120
Class: Pathway map
